One subsystem of Pseudomonas_E_sp_S36_bc31_testmultiplegenomes (TheMEMOLab/SalmonMicrobialGenomeAtlas_SMGA), a genome-scale metabolic model of an organism or community that the file does not name: 31 reactions and 59 genes.
The model file names no subsystems; reactions are grouped by the subsystem or pathway that their identifiers have in BiGG, VMH, KEGG or MetaCyc, so a group may be only a fragment of its pathway.

- D-Serine → Ammonium + Pyruvate in the cytosol. D serine ammonia lyase (EC 4.3.1.18), encoded by Pseudomonas_E_sp._S36_bc31__testmultiplegenomes.RAST.CDS.1282.
- ATP + L-Aspartate ⇌ ADP + 4-Phospho-L-aspartate in the cytosol. ATP L aspartate 4 phosphotransferase (EC 2.7.2.4), encoded by Pseudomonas_E_sp._S36_bc31__testmultiplegenomes.RAST.CDS.5783.
- H+ + NADPH + 4-Phospho-L-aspartate → Phosphate + NADP+ + L-Aspartate 4-semialdehyde in the cytosol. L Aspartate 4 semialdehyde NADP plus oxidoreductase phosphorylating (EC 1.2.1.11), encoded by Pseudomonas_E_sp._S36_bc31__testmultiplegenomes.RAST.CDS.2112 or Pseudomonas_E_sp._S36_bc31__testmultiplegenomes.RAST.CDS.2816.
- NAD+ + L-Homoserine ⇌ H+ + NADH + L-Aspartate 4-semialdehyde in the cytosol. L Homoserine NAD plus oxidoreductase (EC 1.1.1.3), encoded by Pseudomonas_E_sp._S36_bc31__testmultiplegenomes.RAST.CDS.3051.
- NADP+ + L-Homoserine ⇌ H+ + NADPH + L-Aspartate 4-semialdehyde in the cytosol. L homoserine NADP plus oxidoreductase (EC 1.1.1.3), encoded by Pseudomonas_E_sp._S36_bc31__testmultiplegenomes.RAST.CDS.3051.
- H2O + O-Phospho-L-serine → Phosphate + L-Serine in the cytosol. O phospho L serine phosphohydrolase (EC 3.1.3.3), encoded by Pseudomonas_E_sp._S36_bc31__testmultiplegenomes.RAST.CDS.748 or (Pseudomonas_E_sp._S36_bc31__testmultiplegenomes.RAST.CDS.2340 or Pseudomonas_E_sp._S36_bc31__testmultiplegenomes.RAST.CDS.4589 or Pseudomonas_E_sp._S36_bc31__testmultiplegenomes.RAST.CDS.2254 or Pseudomonas_E_sp._S36_bc31__testmultiplegenomes.RAST.CDS.4569 or Pseudomonas_E_sp._S36_bc31__testmultiplegenomes.RAST.CDS.3609).
- L-Serine → Ammonium + Pyruvate in the cytosol. L serine ammonia lyase (EC 4.2.1.13, 4.3.1.17, 4.3.1.19), encoded by ((Pseudomonas_E_sp._S36_bc31__testmultiplegenomes.RAST.CDS.4705 or Pseudomonas_E_sp._S36_bc31__testmultiplegenomes.RAST.CDS.5652 or Pseudomonas_E_sp._S36_bc31__testmultiplegenomes.RAST.CDS.3166) and (Pseudomonas_E_sp._S36_bc31__testmultiplegenomes.RAST.CDS.3166 or Pseudomonas_E_sp._S36_bc31__testmultiplegenomes.RAST.CDS.5652 or Pseudomonas_E_sp._S36_bc31__testmultiplegenomes.RAST.CDS.4705)) or (Pseudomonas_E_sp._S36_bc31__testmultiplegenomes.RAST.CDS.925 or Pseudomonas_E_sp._S36_bc31__testmultiplegenomes.RAST.CDS.4567).
- H2O + Glycine + 5,10-Methylenetetrahydrofolate ⇌ L-Serine + 5,6,7,8-Tetrahydrofolate in the cytosol. 5 10 Methylenetetrahydrofolate glycine hydroxymethyltransferase (EC 2.1.2.1), encoded by Pseudomonas_E_sp._S36_bc31__testmultiplegenomes.RAST.CDS.4732 or Pseudomonas_E_sp._S36_bc31__testmultiplegenomes.RAST.CDS.5093.
- L-Serine + C'-(3-Indolyl)-glycerol 3-phosphate → H2O + L-Tryptophan + Glyceraldehyde 3-phosphate in the cytosol. L serine hydro lyase adding 1 C indol 3 ylglycerol 3 phosphate L tryptophan and glyceraldehyde 3 phosphate forming (EC 4.2.1.20), encoded by Pseudomonas_E_sp._S36_bc31__testmultiplegenomes.RAST.CDS.4030 and Pseudomonas_E_sp._S36_bc31__testmultiplegenomes.RAST.CDS.4031.
- L-Homocysteine + L-Serine ⇌ H2O + L-Cystathionine in the cytosol. L serine hydro lyase adding homocysteine L cystathionine forming (EC 4.2.1.22), encoded by Pseudomonas_E_sp._S36_bc31__testmultiplegenomes.RAST.CDS.1659.
- H2O + L-Cystathionine → Ammonium + L-Cysteine + 2-Oxobutanoate in the cytosol. L cystathionine cysteine lyase deaminating 2 oxobutanoate forming (EC 4.4.1.1), encoded by Pseudomonas_E_sp._S36_bc31__testmultiplegenomes.RAST.CDS.1660.
- 5,6,7,8-Tetrahydrofolate + S Aminomethyldihydrolipoylprotein → Ammonium + 5,10-Methylenetetrahydrofolate + Dihydrolipolprotein in the cytosol. S aminomethyldihydrolipoylprotein 6S tetrahydrofolate aminomethyltransferase ammonia forming (EC 2.1.2.10), encoded by (Pseudomonas_E_sp._S36_bc31__testmultiplegenomes.RAST.CDS.4520 or Pseudomonas_E_sp._S36_bc31__testmultiplegenomes.RAST.CDS.5654) and (Pseudomonas_E_sp._S36_bc31__testmultiplegenomes.RAST.CDS.5651 or Pseudomonas_E_sp._S36_bc31__testmultiplegenomes.RAST.CDS.4519).
- NAD+ + Dihydrolipolprotein ⇌ H+ + NADH + Lipoylprotein in the cytosol. dihydrolipoylprotein NAD plus oxidoreductase (EC 1.8.1.4), encoded by Pseudomonas_E_sp._S36_bc31__testmultiplegenomes.RAST.CDS.4262.
- H+ + Glycine + Lipoylprotein → CO2 + S Aminomethyldihydrolipoylprotein in the cytosol. glycine lipoylprotein oxidoreductase decarboxylating and acceptor aminomethylating (EC 1.4.4.2), encoded by Pseudomonas_E_sp._S36_bc31__testmultiplegenomes.RAST.CDS.4521 or Pseudomonas_E_sp._S36_bc31__testmultiplegenomes.RAST.CDS.5653.
- H2O + O2 + Sarcosine → Hydrogen peroxide + Glycine + Formaldehyde in the cytosol. sarcosine oxygen oxidoreductase demethylating (EC 1.5.3.1), encoded by Pseudomonas_E_sp._S36_bc31__testmultiplegenomes.RAST.CDS.4734 or (Pseudomonas_E_sp._S36_bc31__testmultiplegenomes.RAST.CDS.4733 and Pseudomonas_E_sp._S36_bc31__testmultiplegenomes.RAST.CDS.4735) or Pseudomonas_E_sp._S36_bc31__testmultiplegenomes.RAST.CDS.4736.
- H2O + O2 + Glycine → Ammonium + Hydrogen peroxide + Glyoxylate in the cytosol. glycine oxygen oxidoreductase deaminating (EC 1.4.3.19, 1.4.3.2, 1.4.3.3), encoded by Pseudomonas_E_sp._S36_bc31__testmultiplegenomes.RAST.CDS.847 or Pseudomonas_E_sp._S36_bc31__testmultiplegenomes.RAST.CDS.5132.
- L-Threonine ⇌ Acetaldehyde + Glycine in the cytosol. L threonine acetaldehyde lyase glycine forming (EC 4.1.2.5), encoded by Pseudomonas_E_sp._S36_bc31__testmultiplegenomes.RAST.CDS.5781 or Pseudomonas_E_sp._S36_bc31__testmultiplegenomes.RAST.CDS.4730.
- L-Allo-threonine ⇌ Acetaldehyde + Glycine in the cytosol. L Allothreonine acetaldehyde lyase (EC 4.1.2.48, 4.1.2.49, 4.1.2.5), encoded by Pseudomonas_E_sp._S36_bc31__testmultiplegenomes.RAST.CDS.5781 or Pseudomonas_E_sp._S36_bc31__testmultiplegenomes.RAST.CDS.4730.
- H+ + Glycine + Succinyl-CoA → CO2 + 5-Amino-4-oxopentanoate + CoA in the cytosol. succinyl CoA glycine C succinyltransferase decarboxylating (EC 2.3.1.37), encoded by unknown gene.
- NAD+ + glyc_R ⇌ H+ + NADH + Hydroxypyruvate in the cytosol. D Glycerate NAD plus 2 oxidoreductase (EC 1.1.1.26, 1.1.1.29, 1.1.1.81), encoded by Pseudomonas_E_sp._S36_bc31__testmultiplegenomes.RAST.CDS.3149 or Pseudomonas_E_sp._S36_bc31__testmultiplegenomes.RAST.CDS.5274.
- NADP+ + glyc_R ⇌ H+ + NADPH + Hydroxypyruvate in the cytosol. D Glycerate NADP plus 2 oxidoreductase (EC 1.1.1.79, 1.1.1.81), encoded by Pseudomonas_E_sp._S36_bc31__testmultiplegenomes.RAST.CDS.3149.
- ATP + glyc_R → H+ + ADP + 3-Phospho-D-glycerate in the cytosol. ATP R glycerate 3 phosphotransferase (EC 2.7.1.31), encoded by Pseudomonas_E_sp._S36_bc31__testmultiplegenomes.RAST.CDS.1211.
- NAD+ + 3-Phospho-D-glycerate ⇌ H+ + NADH + 3-Phosphohydroxypyruvate in the cytosol. 3 Phospho D glycerate NAD plus 2 oxidoreductase (EC 1.1.1.95), encoded by Pseudomonas_E_sp._S36_bc31__testmultiplegenomes.RAST.CDS.2383 or Pseudomonas_E_sp._S36_bc31__testmultiplegenomes.RAST.CDS.1313 or Pseudomonas_E_sp._S36_bc31__testmultiplegenomes.RAST.CDS.2678 or Pseudomonas_E_sp._S36_bc31__testmultiplegenomes.RAST.CDS.1750 or Pseudomonas_E_sp._S36_bc31__testmultiplegenomes.RAST.CDS.4560.
- 2-Oxoglutarate + O-Phospho-L-serine ⇌ L-Glutamate + 3-Phosphohydroxypyruvate in the cytosol. 3 Phosphoserine 2 oxoglutarate aminotransferase (EC 2.6.1.52), encoded by Pseudomonas_E_sp._S36_bc31__testmultiplegenomes.RAST.CDS.6119.
- ATP + L-Homoserine → H+ + ADP + O-Phospho-L-homoserine in the cytosol. ATP L homoserine O phosphotransferase (EC 2.7.1.39), encoded by Pseudomonas_E_sp._S36_bc31__testmultiplegenomes.RAST.CDS.2254 or Pseudomonas_E_sp._S36_bc31__testmultiplegenomes.RAST.CDS.4078.
- H2O + O-Phospho-L-homoserine → Phosphate + L-Threonine in the cytosol. O phospho L homoserine phosphate lyase adding waterL threonine forming (EC 4.2.3.1, 4.2.99.2), encoded by Pseudomonas_E_sp._S36_bc31__testmultiplegenomes.RAST.CDS.3050.
- L-Threonine → Ammonium + 2-Oxobutanoate in the cytosol. L threonine ammonia lyase 2 oxobutanoate forming (EC 4.3.1.19), encoded by Pseudomonas_E_sp._S36_bc31__testmultiplegenomes.RAST.CDS.925 or Pseudomonas_E_sp._S36_bc31__testmultiplegenomes.RAST.CDS.4567.
- H2O + O2 + Aminoacetone → Ammonium + Hydrogen peroxide + Methylglyoxal in the cytosol. aminoacetone oxygen oxidoreductasedeaminating (EC 1.4.3.21, 1.4.3.4), encoded by Pseudomonas_E_sp._S36_bc31__testmultiplegenomes.RAST.CDS.4649 or Pseudomonas_E_sp._S36_bc31__testmultiplegenomes.RAST.CDS.5245.
- NAD+ + Choline ⇌ H+ + NADH + Betaine aldehyde in the cytosol. R08557 (EC 1.1.1.1), encoded by Pseudomonas_E_sp._S36_bc31__testmultiplegenomes.RAST.CDS.4695 or (Pseudomonas_E_sp._S36_bc31__testmultiplegenomes.RAST.CDS.724 or Pseudomonas_E_sp._S36_bc31__testmultiplegenomes.RAST.CDS.4840 or Pseudomonas_E_sp._S36_bc31__testmultiplegenomes.RAST.CDS.2756 or Pseudomonas_E_sp._S36_bc31__testmultiplegenomes.RAST.CDS.1508 or Pseudomonas_E_sp._S36_bc31__testmultiplegenomes.RAST.CDS.6061 or Pseudomonas_E_sp._S36_bc31__testmultiplegenomes.RAST.CDS.1652).
- H2O + NAD+ + Betaine aldehyde → 2 H+ + NADH + Glycine betaine in the cytosol. p cumic alcohol NAD plus oxidoreductase (EC 1.2.1.8), encoded by Pseudomonas_E_sp._S36_bc31__testmultiplegenomes.RAST.CDS.4697 or Pseudomonas_E_sp._S36_bc31__testmultiplegenomes.RAST.CDS.4696.
- H2O + NADP+ + Betaine aldehyde → 2 H+ + NADPH + Glycine betaine in the cytosol. p Cumic alcohol NADP plus oxidoreductase (EC 1.2.1.8), encoded by Pseudomonas_E_sp._S36_bc31__testmultiplegenomes.RAST.CDS.4697 or Pseudomonas_E_sp._S36_bc31__testmultiplegenomes.RAST.CDS.4696.

Genes: Pseudomonas_E_sp._S36_bc31__testmultiplegenomes.RAST.CDS.4705, Pseudomonas_E_sp._S36_bc31__testmultiplegenomes.RAST.CDS.5652, Pseudomonas_E_sp._S36_bc31__testmultiplegenomes.RAST.CDS.3166, Pseudomonas_E_sp._S36_bc31__testmultiplegenomes.RAST.CDS.925, Pseudomonas_E_sp._S36_bc31__testmultiplegenomes.RAST.CDS.4567, Pseudomonas_E_sp._S36_bc31__testmultiplegenomes.RAST.CDS.1282, Pseudomonas_E_sp._S36_bc31__testmultiplegenomes.RAST.CDS.847, Pseudomonas_E_sp._S36_bc31__testmultiplegenomes.RAST.CDS.5132, Pseudomonas_E_sp._S36_bc31__testmultiplegenomes.RAST.CDS.5783, Pseudomonas_E_sp._S36_bc31__testmultiplegenomes.RAST.CDS.748, Pseudomonas_E_sp._S36_bc31__testmultiplegenomes.RAST.CDS.2340, Pseudomonas_E_sp._S36_bc31__testmultiplegenomes.RAST.CDS.4589, Pseudomonas_E_sp._S36_bc31__testmultiplegenomes.RAST.CDS.2254, Pseudomonas_E_sp._S36_bc31__testmultiplegenomes.RAST.CDS.4569, Pseudomonas_E_sp._S36_bc31__testmultiplegenomes.RAST.CDS.3609, Pseudomonas_E_sp._S36_bc31__testmultiplegenomes.RAST.CDS.4734, Pseudomonas_E_sp._S36_bc31__testmultiplegenomes.RAST.CDS.4733, Pseudomonas_E_sp._S36_bc31__testmultiplegenomes.RAST.CDS.4735, Pseudomonas_E_sp._S36_bc31__testmultiplegenomes.RAST.CDS.4736, Pseudomonas_E_sp._S36_bc31__testmultiplegenomes.RAST.CDS.5781, Pseudomonas_E_sp._S36_bc31__testmultiplegenomes.RAST.CDS.4730, Pseudomonas_E_sp._S36_bc31__testmultiplegenomes.RAST.CDS.4732, Pseudomonas_E_sp._S36_bc31__testmultiplegenomes.RAST.CDS.5093, Pseudomonas_E_sp._S36_bc31__testmultiplegenomes.RAST.CDS.1660, Pseudomonas_E_sp._S36_bc31__testmultiplegenomes.RAST.CDS.3149, Pseudomonas_E_sp._S36_bc31__testmultiplegenomes.RAST.CDS.5274, Pseudomonas_E_sp._S36_bc31__testmultiplegenomes.RAST.CDS.3050, Pseudomonas_E_sp._S36_bc31__testmultiplegenomes.RAST.CDS.2383, Pseudomonas_E_sp._S36_bc31__testmultiplegenomes.RAST.CDS.1313, Pseudomonas_E_sp._S36_bc31__testmultiplegenomes.RAST.CDS.2678, Pseudomonas_E_sp._S36_bc31__testmultiplegenomes.RAST.CDS.1750, Pseudomonas_E_sp._S36_bc31__testmultiplegenomes.RAST.CDS.4560, Pseudomonas_E_sp._S36_bc31__testmultiplegenomes.RAST.CDS.1211, Pseudomonas_E_sp._S36_bc31__testmultiplegenomes.RAST.CDS.4078, Pseudomonas_E_sp._S36_bc31__testmultiplegenomes.RAST.CDS.3051, Pseudomonas_E_sp._S36_bc31__testmultiplegenomes.RAST.CDS.2112, Pseudomonas_E_sp._S36_bc31__testmultiplegenomes.RAST.CDS.2816, Pseudomonas_E_sp._S36_bc31__testmultiplegenomes.RAST.CDS.4649, Pseudomonas_E_sp._S36_bc31__testmultiplegenomes.RAST.CDS.5245, Pseudomonas_E_sp._S36_bc31__testmultiplegenomes.RAST.CDS.4697, Pseudomonas_E_sp._S36_bc31__testmultiplegenomes.RAST.CDS.4696, Pseudomonas_E_sp._S36_bc31__testmultiplegenomes.RAST.CDS.4030, Pseudomonas_E_sp._S36_bc31__testmultiplegenomes.RAST.CDS.4031, Pseudomonas_E_sp._S36_bc31__testmultiplegenomes.RAST.CDS.6119, Pseudomonas_E_sp._S36_bc31__testmultiplegenomes.RAST.CDS.4521, Pseudomonas_E_sp._S36_bc31__testmultiplegenomes.RAST.CDS.5653, Pseudomonas_E_sp._S36_bc31__testmultiplegenomes.RAST.CDS.4262, Pseudomonas_E_sp._S36_bc31__testmultiplegenomes.RAST.CDS.4520, Pseudomonas_E_sp._S36_bc31__testmultiplegenomes.RAST.CDS.5654, Pseudomonas_E_sp._S36_bc31__testmultiplegenomes.RAST.CDS.5651, Pseudomonas_E_sp._S36_bc31__testmultiplegenomes.RAST.CDS.4519, Pseudomonas_E_sp._S36_bc31__testmultiplegenomes.RAST.CDS.4695, Pseudomonas_E_sp._S36_bc31__testmultiplegenomes.RAST.CDS.724, Pseudomonas_E_sp._S36_bc31__testmultiplegenomes.RAST.CDS.4840, Pseudomonas_E_sp._S36_bc31__testmultiplegenomes.RAST.CDS.2756, Pseudomonas_E_sp._S36_bc31__testmultiplegenomes.RAST.CDS.1508, Pseudomonas_E_sp._S36_bc31__testmultiplegenomes.RAST.CDS.6061, Pseudomonas_E_sp._S36_bc31__testmultiplegenomes.RAST.CDS.1652, Pseudomonas_E_sp._S36_bc31__testmultiplegenomes.RAST.CDS.1659

Subsystem: Glycine, serine and threonine metabolism